One subsystem of AGORA2 Escherichia coli 8 0416, a genome-scale metabolic model of Escherichia coli 8 0416, version 2.01: 17 reactions and 26 genes.

1. galactose-6-phosphate isomerase, EC 5.3.1.26
   6-Phospho-D-galactose ⇌ D-Tagatose 6-phosphate  (cytosol)
   Genes: BF06_RS24925 or WP_000151715.1

2. Galactitol-1-phosphate dehydrogenase, EC 1.1.1.251
   Galactitol 1-phosphate + NAD+ ⇌ H+ + NADH + D-Tagatose 6-phosphate  (cytosol)
   Genes: (BF06_RS13595 or WP_000844219.1) or (WP_000844219.1 or BF06_RS13595)

3. galactonate dehydratase, EC 4.2.1.6
   D-Galactonate → 2-Dehydro-3-deoxy-D-galactonate + H2O  (cytosol)
   Genes: (WP_000704999.1 or BF06_RS01315) or (WP_000704999.1 or BF06_RS01315)

4. 2-dehydro-3-deoxygalactonokinase, EC 2.7.1.58
   2-Dehydro-3-deoxy-D-galactonate + ATP → 2-Dehydro-3-deoxy-D-galactonate 6-phosphate + ADP + H+  (cytosol)
   Genes: BF06_RS01345 or BF06_RS01325

5. 2-dehydro-3-deoxy-6-phosphogalactonate aldolase, EC 4.1.2.21
   2-Dehydro-3-deoxy-D-galactonate 6-phosphate ⇌ Glyceraldehyde 3-phosphate + Pyruvate  (cytosol)
   Genes: BF06_RS01320 or BF06_RS08065

6. Tagatose-bisphosphate aldolase, EC 4.1.2.40
   D-Tagatose 1,6-biphosphate ⇌ Dihydroxyacetone phosphate + Glyceraldehyde 3-phosphate  (cytosol)
   Genes: BF06_RS07685

7. galactitol-1-phosphate:NAD+ oxidoreductase
   Galactitol 1-phosphate + NAD+ ⇌ L-Tagatose 6-phosphate + NADH  (cytosol)
   Genes: BF06_RS13595 or WP_000844219.1

8. 3-Ketolactose galactohydrolase
   3-Ketolactose + H2O ⇌ 3-Keto-beta-D-galactose + beta D-glucose  (cytosol)
   Genes: BF06_RS23420 or WP_000177948.1

9. b-galactosidase, EC 3.2.1.23
   H2O + Lactose → D-Galactose + D-glucose  (cytosol)
   Genes: (BF06_RS23420 or WP_000177948.1) or (WP_000177948.1 or BF06_RS23420)

10. D-Galactose:NAD+ 1-oxidoreductase
   D-Galactose + H+ + NADH ⇌ galactitol + NAD+  (cytosol)
   Genes: WP_001186359.1

11. D-Galactose:NADP+ 1-Oxidoreductase, EC 1.1.1.21
   D-Galactose + H+ + NADPH ⇌ galactitol + NADP+  (cytosol)
   Genes: WP_001186359.1

12. Galactokinase, EC 2.7.1.6
   ATP + D-Galactose → ADP + D-galactopyranose 1-phosphate + H+  (cytosol)
   Genes: BF06_RS21445 or WP_000053415.1

13. Galactose-1-Phosphate Uridylyltransferase, EC 2.7.7.10, 2.7.7.64
   D-galactopyranose 1-phosphate + H+ + UTP ⇌ Diphosphate + UDP-D-galactose(2-)  (cytosol)
   Genes: BF06_RS21440 or WP_000191541.1

14. UDPglucose 4-Epimerase, EC 5.1.3.2
   UDPglucose ⇌ UDP-D-galactose(2-)  (cytosol)
   Genes: BF06_RS13885 or WP_001265443.1 or BF06_RS21435

15. UDPglucose-Hexose-1-Phosphate Uridylyltransferase, EC 2.7.7.12
   D-galactopyranose 1-phosphate + UDPglucose ⇌ D-Glucose 1-phosphate + UDP-D-galactose(2-)  (cytosol)

16. UTP-Glucose-1-Phosphate Uridylyltransferase, EC 2.7.7.9
   D-Glucose 1-phosphate + H+ + UTP ⇌ Diphosphate + UDPglucose  (cytosol)
   Genes: BF06_RS13890 or WP_000718995.1 or WP_000183060.1 or BF06_RS18395

17. 1,4-Lactone hydroxyacylhydrolase
   1,4-Lactone + H2O ⇌ 4-Hydroxyacid + H+  (cytosol)
   Genes: WP_000635546.1

Genes: BF06_RS01345, BF06_RS01325, BF06_RS01320, BF06_RS08065, WP_001186359.1, BF06_RS24925, WP_000151715.1, WP_000704999.1, BF06_RS01315, BF06_RS21445, WP_000053415.1, BF06_RS21440, WP_000191541.1, BF06_RS13890, WP_000718995.1, WP_000183060.1, BF06_RS18395, BF06_RS13595, WP_000844219.1, BF06_RS23420, WP_000177948.1, WP_000635546.1, BF06_RS07685, BF06_RS13885, WP_001265443.1, BF06_RS21435

Subsystem: Galactose metabolism